Toluene degradation in Desulfobulbus propionicus (strain ATCC 33891 / DSM 2032 / 1pr3)
Subsystem of Path2Models BMID000000141534, a genome-scale metabolic model of Desulfobulbus propionicus (strain ATCC 33891 / DSM 2032 / 1pr3). It holds 1 reaction and 1 gene.
The model assigns no subsystems; reactions are grouped by the KEGG pathway of their KEGG reaction, so a group may be only a fragment of its pathway. Arrows are two-way because the pipeline did not curate directions.

reaction | equation | compartment | EC | gene rule | PMID
Toluene,NADPH:oxogen oxidoreductase (3-hydroxylating) | H2O + 3-phenylphenol + NADP(+) ⇌ H(+) + dioxygen + NADPH + toluene | intracellular | 1.14.13.- | Despr_2188 | -